One subsystem of skm_prot (Jeanne-Got/conquests), a genome-scale metabolic model of an organism or community that the file does not name: 6 reactions and 3 genes.
The model file names no subsystems; reactions are grouped by the subsystem or pathway that their identifiers have in BiGG, VMH, KEGG or MetaCyc, so a group may be only a fragment of its pathway.

1. catalase, EC 1.11.1.21, 1.11.1.6
   2 hydrogen peroxide → 2 H2O + dioxygen  (mitochondrion)
   Genes: HGNC:1516

2. superoxide dismutase, EC 1.15.1.1
   2 H+ + 2 superoxide → hydrogen peroxide + dioxygen  (cytoplasm)
   Genes: HGNC:11179

3. superoxide dismutase, EC 1.15.1.1
   2 H+ + 2 superoxide → hydrogen peroxide + dioxygen  (mitochondrion)
   Genes: HGNC:11180

4. superoxide dismutase, nuclear, EC 1.15.1.1
   2 H+ + 2 superoxide → hydrogen peroxide + dioxygen  (nucleus)
   Genes: HGNC:11179

5. superoxide dismutase, peroxisome, EC 1.15.1.1
   2 H+ + 2 superoxide → hydrogen peroxide + dioxygen  (peroxisome)
   Genes: HGNC:11179

6. hydrogen-peroxide:hydrogen-peroxide oxidoreductase EC:1.11.1.6
   2 hydrogen peroxide → 2 H2O + dioxygen  (cytoplasm)
   Genes: HGNC:1516

Genes: HGNC:1516, HGNC:11179, HGNC:11180

Subsystem: ROS Detoxification